Cardiolipin Biosynthesis CL(14:0/19:0/i-24:0/i-24:0) (SMP0201583, PW203276)

Organism: Homo sapiens
Category: Metabolic

Summary
Cardiolipin (CL) is an important component of the inner mitochondrial membrane where it constitutes about 20% of the total lipid composition. It is essential for the optimal function of numerous enzymes that are involved in mitochondrial energy metabolism (Wikipedia). Cardiolipin biosynthesis occurs mainly in the mitochondria, but there also exists an alternative synthesis route for CDP-diacylglycerol that takes place in the endoplasmic reticulum. This second route may supplement this pathway. All membrane-localized enzymes are coloured dark green in the image. First, dihydroxyacetone phosphate (or glycerone phosphate) from glycolysis is used by the cytosolic enzyme glycerol-3-phosphate dehydrogenase [NAD(+)] to synthesize sn-glycerol 3-phosphate. Second, the mitochondrial outer membrane enzyme glycerol-3-phosphate acyltransferase esterifies an acyl-group to the sn-1 position of sn-glycerol 3-phosphate to form 1-acyl-sn-glycerol 3-phosphate (lysophosphatidic acid or LPA). Third, the enzyme 1-acyl-sn-glycerol-3-phosphate acyltransferase converts LPA into phosphatidic acid (PA or 1,2-diacyl-sn-glycerol 3-phosphate) by esterifying an acyl-group to the sn-2 position of the glycerol backbone. PA is then transferred to the inner mitochondrial membrane to continue cardiolipin synthesis. Fourth, magnesium-dependent phosphatidate cytidylyltransferase catalyzes the conversion of PA into CDP-diacylglycerol. Fifth, CDP-diacylglycerol--glycerol-3-phosphate 3-phosphatidyltransferase synthesizes phosphatidylglycerophosphate (PGP). Sixth, phosphatidylglycerophosphatase and protein-tyrosine phosphatase dephosphorylates PGP to form phosphatidylglycerol (PG). Last, cardiolipin synthase catalyzes the synthesis of cardiolipin by transferring a phosphatidyl group from a second CDP-diacylglycerol to PG. It requires a divalent metal cation cofactor.

Reactions among these elements
1. Dihydroxyacetone phosphate + NADH => Glycerol 3-phosphate + NAD; catalyst: Glycerol-3-phosphate dehydrogenase [NAD(+)], cytoplasmic (GPD1)
2. Tetradecanoyl-CoA  + Glycerol 3-phosphate => Coenzyme A + LysoPA(14:0/0:0); catalyst: Glycerol-3-phosphate acyltransferase (GPAM), glycerol-3-phosphate acyltransferase

Proteins
Glycerol-3-phosphate dehydrogenase [NAD(+)], cytoplasmic (GPD1, P21695); 1-Acyl-sn-glycerol-3-phosphate acyltransferase epsilon (AGPAT5, Q9NUQ2); Phosphatidate cytidylyltransferase 2 (CDS2, O95674); CDP-diacylglycerol--glycerol-3-phosphate 3-phosphatidyltransferase, mitochondrial (PGS1, Q32NB8); Phosphatidylglycerophosphatase and protein-tyrosine phosphatase 1 (PTPMT1, Q8WUK0); Cardiolipin synthase (CRLS1, Q9UJA2); Glycerol-3-phosphate acyltransferase

Genes in the diagram
GPAM

Metabolites
CDP-DG(i-24:0/i-24:0); Coenzyme A; Cytidine monophosphate; Cytidine triphosphate; Dihydroxyacetone phosphate; Glycerol 3-phosphate; Hydrogen Ion; LysoPA(14:0/0:0); NAD; NADH; Nonadecanoyl-CoA; PG(16:0/16:0); PGP(14:0/19:0); Phosphate; Pyrophosphate; Tetradecanoyl-CoA ; Water

References
PMID 16678169, PMID 21173190, PMID 22409430, PMID 18238778, PMID 16460752, PMID 24549054, PMID 7772607, PMID 14702039, PMID 17974005